Riboflavin metabolism in an organism or community that the file does not name
Subsystem of bin31.fa_assembly.RAST.mdl (vicru93/Community-scale-metabolic-modelling-in-AD), a genome-scale metabolic model of an organism or community that the file does not name. It holds 10 reactions and 13 genes.
The model file names no subsystems; reactions are grouped by the subsystem or pathway that their identifiers have in BiGG, VMH, KEGG or MetaCyc, so a group may be only a fragment of its pathway.

reaction | equation | compartment | EC | gene rule | PMID
rxn05040_c0: D-ribulose 5-phosphate formate-lyase (L-3,4-dihydroxybutan-2-one 4-phosphate-forming) | D-Ribulose5-phosphate => Formate + H+ + 3-4-dihydroxy-2-butanone4-phosphate | cytosol | 4.1.99.12 | bin31.fa_assembly.RAST.CDS.180 and bin31.fa_assembly.RAST.CDS.180_mRNA | -
rxn16215_c0: 2-amino-5-formylamino-6-(5-phospho-D-ribosylamino)pyrimidin-4(3H)-one amidohydrolase | H2O + 2-Amino-5-formylamino-6-(5-phosphoribosylamino)pyrimidin-4(3H)-one <=> Formate + H+ + 2,5-Diamino-6-(5'-phosphoribosylamino)-4-pyrimidineone | cytosol | 3.5.1.102 | bin31.fa_assembly.RAST.CDS.811_mRNA and bin31.fa_assembly.RAST.CDS.811 | -
rxn02475_c0: 2,5-Diamino-6-hydroxy-4-(5-phosphoribosylamino)-pyrimidine 2-aminohydrolase | H2O + H+ + 2,5-Diamino-6-(5'-phosphoribosylamino)-4-pyrimidineone => NH3 + 5-Amino-6--5-phosphoribosylaminouracil | cytosol | 3.5.4.26 | bin31.fa_assembly.RAST.CDS.979 | -
rxn02474_c0: 5-amino-6-(5-phosphoribitylamino)uracil:NADP+ 1'-oxidoreductase | NADP + 5-Amino-6--5-phosphoribitylaminouracil <=> NADPH + H+ + 5-Amino-6--5-phosphoribosylaminouracil | cytosol | 1.1.1.193 | bin31.fa_assembly.RAST.CDS.979 | -
rxn03080_c0: 5-amino-6-(D-ribitylamino)uracil butanedionetransferase | 4--1-D-Ribitylamino-5-aminouracil + 3-4-dihydroxy-2-butanone4-phosphate => 2 H2O + Phosphate + H+ + 6-7-Dimethyl-8--1-D-ribityllumazine | cytosol | 2.5.1.78 | bin31.fa_assembly.RAST.CDS.1637_mRNA and bin31.fa_assembly.RAST.CDS.1637 | -
rxn00048_c0: 6,7-Dimethyl-8-(1-D-ribityl)lumazine:6,7-dimethyl-8-(1-D-ribityl)lumazine 2,3-butanediyltransferase | H+ + 2 6-7-Dimethyl-8--1-D-ribityllumazine => Riboflavin + 4--1-D-Ribitylamino-5-aminouracil | cytosol | 2.5.1.9 | bin31.fa_assembly.RAST.CDS.946_mRNA and bin31.fa_assembly.RAST.CDS.946 | -
rxn05058_c0: GTP 8,9-hydrolase (phosphate-forming) | 3 H2O + GTP => 2 Phosphate + 2 H+ + 2-Amino-5-formylamino-6-(5-phosphoribosylamino)pyrimidin-4(3H)-one | cytosol | 3.5.4.29 | bin31.fa_assembly.RAST.CDS.1878_mRNA and bin31.fa_assembly.RAST.CDS.1878 | -
rxn00122_c0: ATP:FMN adenylyltransferase | ATP + FMN => PPi + FAD | cytosol | 2.7.7.2 | bin31.fa_assembly.RAST.CDS.2263_mRNA and bin31.fa_assembly.RAST.CDS.2263 | -
rxn10506_c0: 2,5-diamino-6-ribitylamino-4(3H)-pyrimidinone 5'-phosphate deaminase | H2O + H+ + 2,5-diamino-6-ribitylamino-4(3H)-pyrimidinone 5'-phosphate => NH3 + 5-Amino-6--5-phosphoribitylaminouracil | cytosol | 3.5.4.- | bin31.fa_assembly.RAST.CDS.979 | -
rxn05039_c0: pyrimidine phosphatase | H2O + 5-Amino-6--5-phosphoribitylaminouracil => Phosphate + 4--1-D-Ribitylamino-5-aminouracil | cytosol | 3.1.3.-, 3.1.3.104 | - | -